One subsystem of Lactobacillus plantarum strain K36 (Tjmoutinho/Lactobacillus), a genome-scale metabolic model of Lactiplantibacillus plantarum: 9 reactions and 18 genes.
The model file names no subsystems; reactions are grouped by the subsystem or pathway that their identifiers have in BiGG, VMH, KEGG or MetaCyc, so a group may be only a fragment of its pathway.

1. (R)-Lactate:ferricytochrome-c 2-oxidoreductase, EC 1.1.2.4
   2 Cytochrome c3+ + D-Lactate <=> Pyruvate + 2 H+ + 2 Cytochrome c2+  (cytosol)
   Genes: 1590_._350_._peg_._2666 or 1590_._350_._peg_._854

2. Pyruvate:oxygen 2-oxidoreductase (phosphorylating), EC 1.2.3.3
   O2 + Phosphate + Pyruvate + H+ => CO2 + H2O2 + Acetylphosphate  (cytosol)
   Genes: 1590_._350_._peg_._2331 or 1590_._350_._peg_._2954 or 1590_._350_._peg_._2956 or 1590_._350_._peg_._834 or 1590_._350_._peg_._836

3. ATP:pyruvate,water phosphotransferase, EC 2.7.9.2
   H2O + ATP + Pyruvate => Phosphate + AMP + Phosphoenolpyruvate + 3 H+  (cytosol)
   Genes: 1590_._350_._peg_._2542

4. (R)-Lactate:NAD+ oxidoreductase, EC 1.1.1.28
   NAD + D-Lactate <=> NADH + Pyruvate + H+  (cytosol)
   Genes: (1590_._350_._peg_._2666 or 1590_._350_._peg_._854) or (1590_._350_._peg_._2666 or 1590_._350_._peg_._854)

5. (S)-Lactate:ferricytochrome-c 2-oxidoreductase, EC 1.1.2.3
   2 Cytochrome c3+ + L-Lactate <=> Pyruvate + 2 H+ + 2 Cytochrome c2+  (cytosol)
   Genes: 1590_._350_._peg_._1044 or 1590_._350_._peg_._2158 or 1590_._350_._peg_._3058 or 1590_._350_._peg_._382 or 1590_._350_._peg_._527

6. Acetyl-CoA:formate C-acetyltransferase, EC 2.3.1.54
   Acetyl-CoA + Formate <=> CoA + Pyruvate  (cytosol)
   Genes: 1590_._350_._peg_._601 or 1590_._350_._peg_._602

7. oxaloacetate carboxy-lyase (pyruvate-forming), EC 1.1.1.38, 1.1.1.40, 4.1.1.112
   Oxaloacetate + H+ => CO2 + Pyruvate  (cytosol)
   Genes: 1590_._350_._peg_._1522

8. (S)-malate:NAD+ oxidoreductase (decarboxylating), EC 1.1.1.38, 1.1.1.39
   NAD + L-Malate => NADH + CO2 + Pyruvate  (cytosol)
   Genes: 1590_._350_._peg_._1063

9. (S)-Malate:NADP+ oxidoreductase(oxaloacetate-decarboxylating), EC 1.1.1.40
   NADP + L-Malate => NADPH + CO2 + Pyruvate  (cytosol)
   Genes: 1590_._350_._peg_._1047

Subsystem: Pyruvate metabolism